One subsystem of iMM_madrid (HelikarLab/COMO), a genome-scale metabolic model of Mus musculus: 31 reactions and 43 genes.

1. 2 aminoadipate transaminase, EC 2.6.1.39
   2-Oxoadipate + L-Glutamate <=> L-2-Aminoadipate + 2-Oxoglutarate  (cytosol)
   Genes: Aadat

2. L-2-aminoadipate shuttle (cytosol/mitochondria)
   L-2-Aminoadipate [cytosol] + 2-Oxoglutarate [mitochondrion] => L-2-Aminoadipate [mitochondrion] + 2-Oxoglutarate [cytosol]
   Genes: Slc25a21

3. L-2-Aminoadipate:2-oxoglutarate aminotransferase Lysine biosynthesis / Lysine degradation EC:2.6.1.39
   2-Oxoglutarate + L-2-Aminoadipate <=> 2-Oxoadipate + L-Glutamate  (mitochondrion)
   Genes: Aadat

4. 2-Oxoadipate:lipoamde 2-oxidoreductase(decarboxylating and acceptor-succinylating) (mitochondria), EC 1.2.1.52, 1.2.4.2, 1.8.1.4, 2.3.1.61
   2-Oxoadipate + CoA + NAD+ => CO2 + Glutaryl Coenzyme A + NADH  (mitochondrion)
   Genes: Ogdh and Dld and Pdhx and Dlst

5. Acyl Coenzyme A Dehydrogenase for Glutaryl Coenzyme A, Forming Trans-Delta-2-Glutaryl Coenzyme A
   Glutaryl Coenzyme A + FAD => FADH2 + Trans-Delta-2-Glutaryl Coenzyme A  (mitochondrion)

6. Acyl Coenzyme A Dehydrogenase for Glutaryl Coenzyme A, Forming 3-Hydroxy-Glutaryl Coenzyme A
   H2O + Trans-Delta-2-Glutaryl Coenzyme A => 3-Hydroxy-Glutaryl Coenzyme A  (mitochondrion)

7. Formation of 3-Hydroxy-Glutarate
   H2O + 3-Hydroxy-Glutaryl Coenzyme A => H+ + CoA + 3-Hydroxy-Glutarate  (mitochondrion)

8. Formation of Glutaconyl Coenzyme A
   Glutaryl Coenzyme A + FAD => FADH2 + Glutaconyl Coenzyme A  (mitochondrion)

9. Formation of Glutaconic Acid
   H2O + Glutaconyl Coenzyme A => H+ + CoA + Glutaconate  (mitochondrion)

10. N6-(L-1,3-Dicarboxypropyl)-L-lysine:NAD+ oxidoreductase; N6-(L-1,3-Dicarboxypropyl)-L-lysine:NAD+ oxidoreductase (L-glutamate-forming) Lysine degradation EC:1.5.1.9
   H2O + NAD+ + L-Saccharopinate <=> H+ + NADH + L-Glutamate + L-Allysine  (mitochondrion)
   Genes: Aass

11. L-aminoadipate-semialdehyde dehydrogenase (NADH), mitochondrial, EC 1.2.1.31
   H2O + NAD+ + L-Allysine => 2 H+ + L-2-Aminoadipate + NADH  (mitochondrion)

12. 4-Trimethylammoniobutanoate,2-oxoglutarate:oxygen oxidoreductase (3-hydroxylating), EC 1.14.11.1
   Oxygen + 2-Oxoglutarate + 4-(Trimethylammonio)Butanoate => CO2 + L-Carnitine + Succinate  (cytosol)
   Genes: Bbox1

13. Trimethyllysine dioxygenase, EC 1.14.11.8
   Oxygen + 2-Oxoglutarate + N6,N6,N6-Trimethyl-L-Lysine => CO2 + Succinate + 3-Hydroxy-N6,N6,N6-Trimethyl-L-Lysine  (cytosol)
   Genes: Tmlhe

14. Glycine hydroxymethyltransferase, EC 4.1.2.-
   H+ + 3-Hydroxy-N6,N6,N6-Trimethyl-L-Lysine => Glycine + 4-Trimethylammoniobutanal  (cytosol)
   Genes: Shmt1

15. 4-trimethylaminobutyraldehyde dehydrogenase, EC 1.2.1.47
   H2O + NAD+ + 4-Trimethylammoniobutanal => 2 H+ + NADH + 4-(Trimethylammonio)Butanoate  (cytosol)
   Genes: Aldh9a1

16. L-lysine oxidase, peroxisomal, EC 1.4.3.14
   Oxygen + H2O + L-Lysine => Hydrogen Peroxide + Ammonium + 6-Amino-2-Oxohexanoic Acid  (peroxisome)

17. PPD2CSPp
   6-Amino-2-Oxohexanoic Acid => 1-Piperideine-2-Carboxylate + H2O  (peroxisome)

18. Delta1-piperideine-2-carboxylate reductase, perixosomal, EC 1.5.1.1, 1.5.1.21
   1-Piperideine-2-Carboxylate + H+ + NADH => L-Pipecolic Acid + NAD+  (peroxisome)

19. L-pipecolate oxidase, peroxisomal, EC 1.5.3.7
   L-Pipecolic Acid + Oxygen => H+ + Hydrogen Peroxide + 1-Piperideine-6-Carboxylate  (peroxisome)
   Genes: Pipox

20. Saccharopine dehydrogenase (NADP, L-lysine forming), mitochondrial, EC 1.5.1.8
   H+ + NADPH + 2-Oxoglutarate + L-Lysine => H2O + NADP+ + L-Saccharopinate  (mitochondrion)
   Genes: Aass

21. Saccharopine dehydrogenase (NAD, L-glutamate forming), mitochondrial, EC 1.5.1.10, 1.5.1.9
   H2O + NADP+ + L-Saccharopinate => H+ + NADPH + L-Glutamate + L-Allysine  (mitochondrion)
   Genes: Aass

22. AAPSAS, EC 1.2.1.31, 1.4.1.18
   H2O + H+ + 1-Piperideine-6-Carboxylate <=> L-Allysine  (cytosol)

23. L-aminoadipate-semialdehyde dehydrogenase (NADH), EC 1.2.1.31
   H2O + NAD+ + L-Allysine => 2 H+ + L-2-Aminoadipate + NADH  (cytosol)
   Genes: Aldh7a1

24. Hydroxylation of 2-Oxoadipate
   H+ + NADH + 2-Oxoadipate <=> NAD+ + 2-Hydroxyadipic Acid  (cytosol)

25. Hydrolysis of Acetyl-Lysine
   H2O + Acetyl-L-Lysine <=> Acetate + L-Lysine  (cytosol)

26. Formation of Homocitrulline
   L-Lysine + Carbamoyl Phosphate <=> H+ + Orthophosphate + Homocitrulline  (cytosol)

27. Acetylation of Lysine
   Acetyl Coenzyme A + L-Lysine => H+ + CoA + Acetyl-L-Lysine  (mitochondrion)

28. HMR 6975
   S-Adenosyl-L-Methionine + Peptidyl-L-Lysine => S-Adenosyl-L-Homocysteine + Protein N6-Methyl-L-Lysine  (cytosol)
   Genes: Kmt2e or Kmt2c or Setd1a or Suv39h1 or Dot1l or Kmt2b or Nsd2 or Kmt5b or Ash1l or Kmt2a or Kmt5c or Setdb2 or Setd1b or Setdb1 or Setd7 or Nsd3 or Suv39h2 or Nsd1 or Kmt2d or Setmar or Ehmt1 or Setd2 or Kmt5a or Smyd3 or Ehmt2

29. S-Adenosyl-L-Methionine:Cytochrome-C-L-Lysine N6-Methyltransferase
   S-Adenosyl-L-Methionine + Protein N6-Methyl-L-Lysine => S-Adenosyl-L-Homocysteine + Protein N6,N6-Dimethyl-L-Lysine  (cytosol)
   Genes: Kmt2e or Kmt2c or Setd1a or Suv39h1 or Dot1l or Kmt2b or Nsd2 or Kmt5b or Ash1l or Kmt2a or Kmt5c or Setdb2 or Setd1b or Setdb1 or Setd7 or Nsd3 or Suv39h2 or Nsd1 or Kmt2d or Setmar or Ehmt1 or Setd2 or Kmt5a or Smyd3 or Ehmt2

30. S-Adenosyl-L-Methionine:Cytochrome-C-L-Lysine N6-Methyltransferase
   S-Adenosyl-L-Methionine + Protein N6,N6-Dimethyl-L-Lysine => S-Adenosyl-L-Homocysteine + Protein N6,N6,N6-Trimethyl-L-Lysine  (cytosol)
   Genes: Kmt2e or Kmt2c or Setd1a or Suv39h1 or Dot1l or Kmt2b or Nsd2 or Kmt5b or Ash1l or Kmt2a or Kmt5c or Setdb2 or Setd1b or Setdb1 or Setd7 or Nsd3 or Suv39h2 or Nsd1 or Kmt2d or Setmar or Ehmt1 or Setd2 or Kmt5a or Smyd3 or Ehmt2

31. Signal Peptidase I
   H2O + Protein N6,N6,N6-Trimethyl-L-Lysine => H+ + N6,N6,N6-Trimethyl-L-Lysine  (cytosol)
   Genes: Spcs1 or Spcs2 or Spcs3 or Sec11a or Sec11c

Genes: Slc25a21, Ogdh, Dld, Pdhx, Dlst, Aadat, Bbox1, Shmt1, Pipox, Aass, Aldh9a1, Tmlhe, Aldh7a1, Kmt2e, Kmt2c, Setd1a, Suv39h1, Dot1l, Kmt2b, Nsd2, Kmt5b, Ash1l, Kmt2a, Kmt5c, Setdb2, Setd1b, Setdb1, Setd7, Nsd3, Suv39h2, Nsd1, Kmt2d, Setmar, Ehmt1, Setd2, Kmt5a, Smyd3, Ehmt2, Spcs1, Spcs2, Spcs3, Sec11a, Sec11c

Subsystem: Lysine metabolism